blankName (saracardoso/Metabolic_Models): Drug metabolism (part 1 of 4)
Organism: Homo sapiens
572 reactions and 55 genes.

- 1'-OH-midazolam-glucuronide [extracellular] -> 1'-OH-midazolam-glucuronide [cytosol]. uptake of 1-OH-midazolam-glucuronide into hepatocytes, no gene assigned. PMID 17498391. Closed in the default model.
- 2 CoA + 2 FAD + 2 H2O + 2 NAD+ + 3'-S-hydroxy-pravastatin-CoA -> 2 acetyl-CoA + 2 FADH2 + 2 H+ + 2 NADH + O2 + 3'-S-hydroxy-pravastatin-tetranor-CoA in the mitochondria. beta oxidation of 3-S-hydroxy-pravastatin-CoA to tatranor-CoA derivative in hepatocytes, mitochondria (EC 1.3.99.-, 4.2.1.17, 1.1.1.211, 2.3.1.16), encoded by ACADVL or HADHA or HADHB. PMID 1680649.
- 3'-S-hydroxy-pravastatin-tetranor-CoA [mitochondria] <-> 3'-S-hydroxy-pravastatin-tetranor-CoA [cytosol]. 3HPVSTETCOAitm, no gene assigned.
- H2O + 3'-S-hydroxy-pravastatin-tetranor-CoA -> CoA + H+ + 3'-S-hydroxy-pravastatin-tetranor in the cytosol. 3HPVSTEThc, no gene assigned.
- ATP [cytosol] + H2O [cytosol] + 3'-S-hydroxy-pravastatin-tetranor [cytosol] -> ADP [cytosol] + H+ [cytosol] + Pi [cytosol] + 3'-S-hydroxy-pravastatin-tetranor [extracellular]. efflux of 3-S-hydroxy-pravastatin-tetranor into bile, encoded by ABCC2 or ABCB11 or ABCG2. PMID 16714062, 17177112. Closed in the default model.
- 3'-S-hydroxy-pravastatin-tetranor [cytosol] <-> 3'-S-hydroxy-pravastatin-tetranor [extracellular]. exit of 3-S-hydroxy-pravastatin-tetranor into hepatic vein, no gene assigned. PMID 1680649, 11192473, 9804052, 16714062, 18563955.
- SAM + 3-hydroxy-acetaminophen -> H+ + SAH + 3-methoxy-acetaminophen in the cytosol. formation of 3-methoxy-acetaminophen in hepatocytes, no gene assigned. PMID 6705983, 3936286, 12418493. Closed in the default model.
- PAPS + SAH + 3-methoxy-acetaminophen -> PAP + SAM + sulphate-conjugate-3-methoxy-acetaminophen in the cytosol. sulphation of 3-methoxy-acetaminophen in hepatocytes, no gene assigned. PMID 1026559, 11215692. Closed in the default model.
- ATP [cytosol] + H2O [cytosol] + sulphate-conjugate-3-methoxy-acetaminophen [cytosol] -> ADP [cytosol] + H+ [cytosol] + Pi [cytosol] + sulphate-conjugate-3-methoxy-acetaminophen [extracellular]. efflux of sulphate-conjugate-3-methoxy-acetaminophen into hepatic vein, no gene assigned. PMID 1026559, 11215692. Closed in the default model.
- 3-methoxy-acetaminophen [cytosol] -> 3-methoxy-acetaminophen [endoplasmic reticulum]. 3MEACMPitr, no gene assigned. Closed in the default model.
- SAH + UDP-glucuronate + 3-methoxy-acetaminophen -> SAM + UDP + glucuronide-conjugate of 3-methoxy-acetaminophen in the endoplasmic reticulum. glucuronidation of 3-methoxy-acetaminophen in hepatocytes (EC 2.4.1.17), encoded by UGT1A6 or UGT1A9 or UGT1A1. PMID 1026559, 11215692. Closed in the default model.
- ATP [cytosol] + H2O [cytosol] + 3-hydroxy-acetaminophen [cytosol] -> ADP [cytosol] + H+ [cytosol] + Pi [cytosol] + 3-hydroxy-acetaminophen [extracellular]. efflux of 3-OH-acetaminophen into hepatic vein, no gene assigned. PMID 1026559, 11215692. Closed in the default model.
- H+ + NADPH + O2 + 3-alpha-iso-pravastatin -> H2O + NADP+ + 5,6-epoxy-3-alpha-iso-pravastatin in the endoplasmic reticulum. oxidation of 3-alpha-iso-pravastatin to 5,6-epoxy-3-alpha-iso-pravastatin in hepatocytes (EC 1.14.13.-), encoded by CYP3A4. PMID 9929499, 1680649, 9804052, 11192474. Closed in the default model.
- 5,6-epoxy-3-alpha-iso-pravastatin [endoplasmic reticulum] -> 5,6-epoxy-3-alpha-iso-pravastatin [cytosol]. 56EPPVSitr, no gene assigned. Closed in the default model.
- ATP [cytosol] + H2O [cytosol] + 5,6-epoxy-3-alpha-iso-pravastatin [cytosol] -> ADP [cytosol] + H+ [cytosol] + Pi [cytosol] + 5,6-epoxy-3-alpha-iso-pravastatin [extracellular]. efflux of 5,6-epoxy-3-alpha-iso-pravastatin into bile, encoded by ABCC2 or ABCB11 or ABCG2. PMID 16714062, 17177112. Closed in the default model.
- 5,6-epoxy-3-alpha-iso-pravastatin [cytosol] -> 5,6-epoxy-3-alpha-iso-pravastatin [extracellular]. exit of 5,6-epoxy-3-alpha-iso-pravastatin into hepatic vein, no gene assigned. PMID 1680649, 11192473, 9804052, 16714062, 18563955. Closed in the default model.
- 5-hydroxy-fluvastatin-glucuronide [cytosol] -> 5-hydroxy-fluvastatin-glucuronide [extracellular]. exit of 5-hydroxy-fluvastatin-glucuronide into hepatic vein for excretion in urine, no gene assigned. PMID 8104114, 11368292. Closed in the default model.
- H2O + 6'-beta-carboxy-simvastatin-lactone form -> H+ + 6'-beta-carboxy-simvastatin-acid form in the cytosol. conversion of 6-beta-carboxy simvastatin lactone to acid form (EC 3.1.1.2), encoded by PON3. PMID 1976071, 9321523. Closed in the default model.
- ATP [cytosol] + H2O [cytosol] + 6'-beta-carboxy-simvastatin-acid form [cytosol] -> ADP [cytosol] + H+ [cytosol] + Pi [cytosol] + 6'-beta-carboxy-simvastatin-acid form [extracellular]. efflux of 6-beta-carboxy-simvastatin-acid form into bile, no gene assigned. Closed in the default model.
- 6'-beta-hydroxy-lovastatin lactone form [extracellular] <-> 6'-beta-hydroxy-lovastatin lactone form [cytosol]. uptake of 6-beta-hydroxy-lovastatin by hepatocytes, no gene assigned. PMID 16714062, 19785645.
- H2O + 6'-beta-hydroxy-lovastatin lactone form -> H+ + 6'-beta-hydroxy-lovastatin-acid form in the cytosol. conversion of lactone form of 6-beta-hydroxy-lovastatin to acid form (EC 3.1.1.2), encoded by PON3. PMID 7905377.
- 6'-beta-hydroxy-lovastatin-acid form -> 3'-hydroxy-iso-delta-4',5'-hydroxy acid form of lovastatin in the cytosol. acid catalyzed rearrangement of 6-beta-hydroxy-lovastatin-acid form, no gene assigned. PMID 7905377.
- ATP [cytosol] + H2O [cytosol] + 3'-hydroxy-iso-delta-4',5'-hydroxy acid form of lovastatin [cytosol] -> ADP [cytosol] + H+ [cytosol] + Pi [cytosol] + 3'-hydroxy-iso-delta-4',5'-hydroxy acid form of lovastatin [extracellular]. release of 3-hydroxy-iso-delta-4,5-hydroxy acid form of lovastatin into bile, encoded by ABCB1.
- H2O + 6'-beta-hydroxy-methyl-simvastatin-lactone form -> H+ + 6'-beta-hydroxy-methyl-simvastatin-acid form in the cytosol. conversion of 6-beta-hydroxy-methyl simvastatin lactone to acid form (EC 3.1.1.2), encoded by PON3. PMID 1976071, 9321523. Closed in the default model.
- ATP [cytosol] + H2O [cytosol] + 6'-beta-hydroxy-methyl-simvastatin-acid form [cytosol] -> ADP [cytosol] + H+ [cytosol] + Pi [cytosol] + 6'-beta-hydroxy-methyl-simvastatin-acid form [extracellular]. efflux of 6-beta-hydroxy-methyl-simvastatin-acid into bile, no gene assigned. Closed in the default model.
- 6'-exomethylene-lovastatin lactone form [extracellular] <-> 6'-exomethylene-lovastatin lactone form [cytosol]. uptake of 6-exomethylene-lovastatin by hepatocytes, no gene assigned. PMID 16714062, 19785645.
- H2O + 6'-exomethylene-lovastatin lactone form -> H+ + 6'-exomethylene-lovastatin-acid form in the cytosol. conversion of lactone form of 6-exomethylene-lovastatin to acid form (EC 3.1.1.2), encoded by PON3. PMID 9929499, 15772423, 1929403.
- ATP [cytosol] + H2O [cytosol] + 6'-exomethylene-lovastatin-acid form [cytosol] -> ADP [cytosol] + H+ [cytosol] + Pi [cytosol] + 6'-exomethylene-lovastatin-acid form [extracellular]. release of 6-exomethylene-lovastatin-acid form into bile, encoded by ABCB1.
- 6-hydroxy-fluvastatin-glucuronide [cytosol] -> 6-hydroxy-fluvastatin-glucuronide [extracellular]. exit of 6-hydroxy-fluvastatin-glucuronide into hepatic vein for excretion in urine, no gene assigned. PMID 8104114, 11368292. Closed in the default model.
- ATP [cytosol] + H2O [cytosol] + 6-hydroxy-fluvastatin [cytosol] -> ADP [cytosol] + H+ [cytosol] + Pi [cytosol] + 6-hydroxy-fluvastatin [extracellular]. efflux of 6-hydroxy-fluvastatin into bile for excretion into faeces, no gene assigned. Closed in the default model.
- H+ + NADPH + O2 + 3-alpha-iso-pravastatin -> H2O + NADP+ + 7-hydroxy-3-alpha-iso-pravastatin in the endoplasmic reticulum. oxidation of 3-alpha-iso-pravastatin to 7-hydroxy-3-alpha-iso-pravastatin in hepatocytes (EC 1.14.13.-), encoded by CYP3A4. PMID 9929499, 1680649, 9804052, 11192474. Closed in the default model.
- 7-hydroxy-3-alpha-iso-pravastatin [endoplasmic reticulum] -> 7-hydroxy-3-alpha-iso-pravastatin [cytosol]. 7HPVSitr, no gene assigned. Closed in the default model.
- ATP [cytosol] + H2O [cytosol] + 7-hydroxy-3-alpha-iso-pravastatin [cytosol] -> ADP [cytosol] + H+ [cytosol] + Pi [cytosol] + 7-hydroxy-3-alpha-iso-pravastatin [extracellular]. efflux of 7-hydroxy-3-alpha-iso-pravastatin into bile, encoded by ABCC2 or ABCB11 or ABCG2. PMID 16714062, 17177112. Closed in the default model.
- 7-hydroxy-3-alpha-iso-pravastatin [cytosol] -> 7-hydroxy-3-alpha-iso-pravastatin [extracellular]. exit of 7-hydroxy-3-alpha-iso-pravastatin into hepatic vein, no gene assigned. PMID 1680649, 11192473, 9804052, 16714062, 18563955. Closed in the default model.
- H+ [extracellular] + allopurinol [extracellular] -> H+ [cytosol] + allopurinol [cytosol]. uptake of allopurinol by the enterocytes, encoded by SLC28A3. PMID 17655371. Closed in the default model.
- H2O + O2 + allopurinol -> H2O2 + oxypurinol in the cytosol. oxidation of allopurinol to oxypurinol in hepatocytes (EC 1.17.3.2, 1.2.3.1), encoded by AOX1 or XDH. PMID 17655371.
- oxypurinol + udp-ribose -> H+ + UDP + oxypurinol-1-riboside in the cytosol. conjugation of oxypurinol to oxypurinol-1-riboside, no gene assigned. PMID 17655371. Closed in the default model.
- oxypurinol-1-riboside [cytosol] -> oxypurinol-1-riboside [extracellular]. release of oxypurinol-1-riboside into hepatic vein, no gene assigned. PMID 17655371. Closed in the default model.
- oxypurinol + udp-ribose -> H+ + UDP + oxypurinol-7-riboside in the cytosol. conjugation of oxypurinol to oxypurinol-7-riboside, no gene assigned. PMID 17655371. Closed in the default model.
- oxypurinol-7-riboside [cytosol] -> oxypurinol-7-riboside [extracellular]. release of oxypurinol-7-riboside into hepatic vein, no gene assigned. PMID 17655371. Closed in the default model.
- H+ [cytosol] + oxypurinol [cytosol] <-> H+ [extracellular] + oxypurinol [extracellular]. release of oxypurinol into portal blood, no gene assigned. PMID 17655371.
- oxypurinol [extracellular] -> oxypurinol [cytosol]. uptake of oxypurinol by hepatocytes, encoded by SLC22A7. PMID 17655371. Closed in the default model.
- allopurinol [extracellular] <-> allopurinol [cytosol]. uptake of allopurinol by the hepatocytes, encoded by SLC22A7. PMID 17655371.
- Na+ [extracellular] + allopurinol [extracellular] -> Na+ [cytosol] + allopurinol [cytosol]. uptake of allopurinol by the enterocytes, encoded by SLC28A2 or SLC28A1 or SLC28A3. PMID 14625347, 17722647. Closed in the default model.
- AM1Ac (cyclosporine) [cytosol] -> AM1Ac (cyclosporine) [extracellular]. efflux of AM1Ac-cyclosporine into hepatic vein, no gene assigned. PMID 1788988, 8361996, 8595701, 3276417. Closed in the default model.
- ATP [cytosol] + H2O [cytosol] + AM1c-glucuronide (cyclosporine) [cytosol] -> ADP [cytosol] + H+ [cytosol] + Pi [cytosol] + AM1c-glucuronide (cyclosporine) [extracellular]. efflux of AM1c-glucuronide into bile, no gene assigned. PMID 8361996, 8595701, 3276417, 1788988. Closed in the default model.
- S-carboxy ibuprofen glucuronide [cytosol] -> S-carboxy ibuprofen glucuronide [extracellular]. release of S-carboxy ibuprofen glucuronide into hepatic vein, no gene assigned. PMID 9515184. Closed in the default model.
- H+ + H2O + SAH + cerivastatin-M31 -> SAM + cerivastatin-M23 in the cytosol. de-lactonization of cerivastatin-M31 to cerivastatin-M23 in hepatocytes, no gene assigned. PMID 9172950, 11950779, 15801541. Closed in the default model.
- ATP [cytosol] + H2O [cytosol] + cerivastatin-M23 [cytosol] -> ADP [cytosol] + H+ [cytosol] + Pi [cytosol] + cerivastatin-M23 [extracellular]. efflux of cerivastatin-M23 into bile, encoded by ABCG2. Closed in the default model.
- cerivastatin-M23 [cytosol] -> cerivastatin-M23 [extracellular]. exit of cerivastatin-M23 into hepatic vein, no gene assigned. PMID 10976657. Closed in the default model.
- deoxy-fluvastatin-dinor [cytosol] -> deoxy-fluvastatin-dinor [extracellular]. exit of deoxy-fluvastatin-dinor into hepatic vein for excretion in urine, no gene assigned. PMID 8104114, 11368292. Closed in the default model.
- ATP [cytosol] + H2O [cytosol] + N-desisopropyl-fluvastatin [cytosol] -> ADP [cytosol] + H+ [cytosol] + Pi [cytosol] + N-desisopropyl-fluvastatin [extracellular]. efflux of N-desisopropyl-fluvastatin into bile for excretion into faeces, no gene assigned. Closed in the default model.
- ATP [cytosol] + H2O [cytosol] + 31-O-Desmethyl,19-Hydroxy,37, 39-Epoxy-tacrolimus [cytosol] -> ADP [cytosol] + H+ [cytosol] + Pi [cytosol] + 31-O-Desmethyl,19-Hydroxy,37, 39-Epoxy-tacrolimus [extracellular]. efflux of 31-O-Desmethyl,19-Hydroxy,37, 39-Epoxy-tacrolimus into bile, no gene assigned. PMID 10348790, 17965516, 12190331, 7534100. Closed in the default model.
- 31-O-Desmethyl,19-Hydroxy,37, 39-Epoxy-tacrolimus [cytosol] -> 31-O-Desmethyl,19-Hydroxy,37, 39-Epoxy-tacrolimus [extracellular]. exit of 31-O-Desmethyl,19-Hydroxy,37, 39-Epoxy-tacrolimus into hepatic vein, no gene assigned. PMID 10348790, 17965516, 12190331, 7534100. Closed in the default model.
- des-isopropyl-dihydro-fluvastatin-tetranor-glucuronide [cytosol] -> des-isopropyl-dihydro-fluvastatin-tetranor-glucuronide [extracellular]. exit of des-isopropyl-dihydro-fluvastatin-tetranor-glucuronide into hepatic vein for excretion in urine, no gene assigned. PMID 8104114, 11368292. Closed in the default model.
- des-isopropyl-dihydro-fluvastatin-tetranor [cytosol] -> des-isopropyl-dihydro-fluvastatin-tetranor [extracellular]. exit of des-isopropyl-dihydro-fluvastatin-tetranor into hepatic vein for excretion in urine, no gene assigned. PMID 8104114, 11368292. Closed in the default model.
- ATP [cytosol] + H2O [cytosol] + glucuronide-conjugate of 3-methoxy-acetaminophen [cytosol] -> ADP [cytosol] + H+ [cytosol] + Pi [cytosol] + glucuronide-conjugate of 3-methoxy-acetaminophen [extracellular]. efflux of glucuronide-conjugate of 3-methoxy-acetaminophen into hepatic vein, no gene assigned. PMID 1026559, 11215692. Closed in the default model.
- ATP [cytosol] + H2O [cytosol] + glucuronide-thiomethyl-acetaminophen conjugate [cytosol] -> ADP [cytosol] + H+ [cytosol] + Pi [cytosol] + glucuronide-thiomethyl-acetaminophen conjugate [extracellular]. efflux of glucuronide-thiomethyl-acetaminophen conjugate into hepatic vein, no gene assigned. PMID 1026559, 11215692. Closed in the default model.
- urate [cytosol] + ibuprofen-R [extracellular] -> urate [extracellular] + ibuprofen-R [cytosol]. uptake of ibuprofen-R into hepatocytes, no gene assigned. PMID 9918568, 21389119, 10462545, 18309312, 12883891. Closed in the default model.
- ATP + CoA + ibuprofen-R -> AMP + PPi + ibuprofen-CoA-R form in the cytosol. thioesterification of ibuprofen_R in hepatocytes (EC 6.2.1.3), encoded by ACSL1. PMID 10725307, 1859831, 8381432, 18988084. Closed in the default model.
- ibuprofen-CoA-R form -> ibuprofen-CoA-S form in the cytosol. chiral conversion of R to S form of iburpofen in hepatocytes (EC 5.1.99.4), encoded by AMACR. PMID 8381432, 19949916. Closed in the default model.
- H2O + ibuprofen-CoA-S form -> CoA + H+ + ibuprofen-S in the cytosol. hydrolysis of ibuprofen-CoA in hepatocytes (EC 3.1.2.2, 3.1.2.27, 3.1.2.-), encoded by ACOT8 or ACOT2 or ACOT11 or ACOT4. PMID 9299485. Closed in the default model.
- ATP [cytosol] + H2O [cytosol] + ibuprofen-S [cytosol] -> ADP [cytosol] + H+ [cytosol] + Pi [cytosol] + ibuprofen-S [extracellular]. biliary excretion of ibuprofen from hepatocytes, no gene assigned. PMID 20032540. Closed in the default model.
- urate [cytosol] + ibuprofen-S [extracellular] -> urate [extracellular] + ibuprofen-S [cytosol]. uptake of ibuprofen-S into hepatocytes, no gene assigned. PMID 9918568, 21389119, 10462545, 18309312, 12883891. Closed in the default model.
- ibuprofen-S [cytosol] -> ibuprofen-S [endoplasmic reticulum]. IBUP_Sitr, no gene assigned. Closed in the default model.
- UDP-glucuronate + ibuprofen-S -> UDP + ibuprofen acyl glucuronide in the endoplasmic reticulum. glucuronidation of ibuprofen in hepatocytes (EC 2.4.1.17), encoded by UGT2B7 or UGT1A9 or UGT1A3. PMID 21862693, 11154740, 10836148, 20926620. Closed in the default model.
- ibuprofen acyl glucuronide [endoplasmic reticulum] -> ibuprofen acyl glucuronide [cytosol]. IBUPGLUCitr, no gene assigned. Closed in the default model.
- ATP [cytosol] + H2O [cytosol] + ibuprofen acyl glucuronide [cytosol] -> ADP [cytosol] + H+ [cytosol] + Pi [cytosol] + ibuprofen acyl glucuronide [extracellular]. release of iboprofen acyl glucuronides into the portal blood, no gene assigned. PMID 19889793. Closed in the default model.
- ibuprofen acyl glucuronide [extracellular] -> ibuprofen acyl glucuronide [cytosol]. uptake of ibuprofen acyl glucuronide into hepatocytes, no gene assigned. Closed in the default model.
- H+ + NADPH + O2 + ibuprofen-S -> H2O + NADP+ + 1-hydroxy S-ibuprofen in the endoplasmic reticulum. oxidation of S-ibuprofen to 1-hydroxy ibuprofen (EC 1.14.13.-), encoded by CYP2C9. PMID 12296989. Closed in the default model.
- UDP-glucuronate + 1-hydroxy S-ibuprofen -> UDP + 1-hydroxy S-ibuprofen-glucuronide in the endoplasmic reticulum. glucuronidation of 1-hydroxy ibuprofen (EC 2.4.1.17), encoded by UGT2B7 or UGT1A9 or UGT1A3. PMID 9515184. Closed in the default model.
- 1-hydroxy S-ibuprofen-glucuronide [endoplasmic reticulum] -> 1-hydroxy S-ibuprofen-glucuronide [cytosol]. 1HIBUPGLUitr, no gene assigned. Closed in the default model.
- 1-hydroxy S-ibuprofen-glucuronide [cytosol] -> 1-hydroxy S-ibuprofen-glucuronide [extracellular]. release of 1-hydroxy S-ibuprofen-glucuronide into hepatic vein, no gene assigned. PMID 9515184. Closed in the default model.
- 1-hydroxy S-ibuprofen [endoplasmic reticulum] -> 1-hydroxy S-ibuprofen [cytosol]. 1HIBUP_Sitr, no gene assigned. Closed in the default model.
- 1-hydroxy S-ibuprofen [cytosol] -> 1-hydroxy S-ibuprofen [extracellular]. release of 1-hydroxy-ibuprofen into hepatic vein, no gene assigned. PMID 9515184. Closed in the default model.
- H+ + NADPH + O2 + ibuprofen-S -> H2O + NADP+ + 2-hydroxy-S-ibuprofen in the endoplasmic reticulum. oxidation of S-ibuprofen to 2-hydroxy-ibuprofen in heaptocytes (EC 1.14.13.-, 1.14.14.1), encoded by CYP2C9 or CYP2C8 or CYP3A4 or CYP2C19. PMID 9296349, 12296989, 18787056. Closed in the default model.
- UDP-glucuronate + 2-hydroxy-S-ibuprofen -> UDP + 2-hydroxy S-ibuprofen-glucuronide in the endoplasmic reticulum. glucuronidation of S-2-hydroxy ibuprofen (EC 2.4.1.17), encoded by UGT2B7 or UGT1A9 or UGT1A3. PMID 9515184. Closed in the default model.
- 2-hydroxy S-ibuprofen-glucuronide [endoplasmic reticulum] -> 2-hydroxy S-ibuprofen-glucuronide [cytosol]. 2HIBUPGLUC_Sitr, no gene assigned. Closed in the default model.
- 2-hydroxy S-ibuprofen-glucuronide [cytosol] -> 2-hydroxy S-ibuprofen-glucuronide [extracellular]. release of 2-hydroxy S-ibuprofen-glucuronide into hepatic vein, no gene assigned. PMID 9515184. Closed in the default model.
- 2-hydroxy-S-ibuprofen [endoplasmic reticulum] -> 2-hydroxy-S-ibuprofen [cytosol]. 2HIBUP_Sitr, no gene assigned. Closed in the default model.
- 2-hydroxy-S-ibuprofen [cytosol] -> 2-hydroxy-S-ibuprofen [extracellular]. release of S-2-hydroxy-ibuprofen into hepatic vein, no gene assigned. PMID 9515184. Closed in the default model.
- H+ + NADPH + O2 + ibuprofen-S -> H2O + NADP+ + 3-hydroxy S-ibuprofen in the endoplasmic reticulum. oxidation of S-ibuprofen to 3-hydroxy-ibuprofen in heaptocytes (EC 1.14.13.-, 1.14.14.1), encoded by CYP2C9 or CYP2C8 or CYP3A4 or CYP2C19. PMID 9296349, 18787056. Closed in the default model.
- UDP-glucuronate + 3-hydroxy S-ibuprofen -> UDP + 3-hydroxy S-ibuprofen-glucuronide in the endoplasmic reticulum. glucuronidation of S-3-hydroxy ibuprofen (EC 2.4.1.17), encoded by UGT2B7 or UGT1A9 or UGT1A3. PMID 9515184. Closed in the default model.
- 3-hydroxy S-ibuprofen-glucuronide [endoplasmic reticulum] -> 3-hydroxy S-ibuprofen-glucuronide [cytosol]. 3HIBUPGLUC_Sitr, no gene assigned. Closed in the default model.
- 3-hydroxy S-ibuprofen-glucuronide [cytosol] -> 3-hydroxy S-ibuprofen-glucuronide [extracellular]. release of 3-hydroxy S-ibuprofen-glucuronide into hepatic vein, no gene assigned. PMID 9515184. Closed in the default model.
- 3-hydroxy S-ibuprofen [endoplasmic reticulum] -> 3-hydroxy S-ibuprofen [cytosol]. 3HIBUP_Sitr, no gene assigned. Closed in the default model.
- 3-hydroxy S-ibuprofen [cytosol] -> 3-hydroxy S-ibuprofen [extracellular]. release of S-3-hydroxy-ibuprofen into hepatic vein, no gene assigned. PMID 9515184. Closed in the default model.
- O2 + 3-hydroxy S-ibuprofen -> H+ + H2O + S-carboxy ibuprofen in the cytosol. oxidation of S-3-hydroxy ibuprofen to S-carboxy ibuprofen (EC 1.14.13.-), encoded by CYP2C9. PMID 9515184, 12296989, 9296349. Closed in the default model.
- S-carboxy ibuprofen [cytosol] -> S-carboxy ibuprofen [extracellular]. release of S-carboxy ibuprofen into hepatic vein, no gene assigned. PMID 9515184. Closed in the default model.
- S-carboxy ibuprofen [cytosol] -> S-carboxy ibuprofen [endoplasmic reticulum]. CARIBUP_Sitr, no gene assigned. Closed in the default model.
- UDP-glucuronate + S-carboxy ibuprofen -> UDP + S-carboxy ibuprofen glucuronide in the endoplasmic reticulum. glucuronidation of S-carboxy ibuprofen (EC 2.4.1.17), encoded by UGT2B7 or UGT1A9 or UGT1A3. PMID 9515184. Closed in the default model.
- ibuprofen-S [extracellular] -> ibuprofen-S [cytosol]. passive diffusion of ibuprofen_S, no gene assigned. PMID 20726987. Closed in the default model.
- taurine + ibuprofen-CoA-S form -> CoA + H+ + taurine conjugate of S-ibuprofen in the cytosol. taurine conjugation of S-ibuprofen, no gene assigned. Closed in the default model.
- taurine conjugate of S-ibuprofen [cytosol] -> taurine conjugate of S-ibuprofen [extracellular]. release of taurine conjugate of S-ibuprofen into hepatic vein, no gene assigned. PMID 9515184. Closed in the default model.
- ibuprofen-R [cytosol] -> ibuprofen-R [endoplasmic reticulum]. IBUP_Ritr, no gene assigned. Closed in the default model.
- H+ + NADPH + O2 + ibuprofen-R -> H2O + NADP+ + 2-hydroxy-R-ibuprofen in the endoplasmic reticulum. oxidation of R-ibuprofen to 2-hydroxy-ibuprofen in heaptocytes (EC 1.14.13.-, 1.14.14.1), encoded by CYP2C9 or CYP2C8 or CYP3A4 or CYP2C19. PMID 9296349, 18787056. Closed in the default model.
- 2-hydroxy-R-ibuprofen [endoplasmic reticulum] -> 2-hydroxy-R-ibuprofen [cytosol]. 2HIBUP_Ritr, no gene assigned. Closed in the default model.
- 2-hydroxy-R-ibuprofen [cytosol] -> 2-hydroxy-R-ibuprofen [extracellular]. release of R-2-hydroxy-ibuprofen into hepatic vein, no gene assigned. PMID 9515184. Closed in the default model.
- H+ + NADPH + O2 + ibuprofen-R -> H2O + NADP+ + 3-hydroxy R-ibuprofen in the endoplasmic reticulum. oxidation of R-ibuprofen to 3-hydroxy-ibuprofen in heaptocytes (EC 1.14.13.-, 1.14.14.1), encoded by CYP2C9 or CYP2C8 or CYP3A4 or CYP2C19. PMID 9296349, 18787056. Closed in the default model.
- 3-hydroxy R-ibuprofen [endoplasmic reticulum] -> 3-hydroxy R-ibuprofen [cytosol]. 3HIBUP_Ritr, no gene assigned. Closed in the default model.
- 3-hydroxy R-ibuprofen [cytosol] -> 3-hydroxy R-ibuprofen [extracellular]. release of R-3-hydroxy-ibuprofen into hepatic vein, no gene assigned. PMID 9515184. Closed in the default model.
- O2 + 3-hydroxy R-ibuprofen -> H+ + H2O + R-carboxy ibuprofen in the cytosol. oxidation of R-3-hydroxy ibuprofen to R-carboxy ibuprofen (EC 1.14.13.-), encoded by CYP2C9. PMID 9515184, 12296989, 9296349. Closed in the default model.
- R-carboxy ibuprofen [cytosol] -> R-carboxy ibuprofen [extracellular]. release of R-carboxy ibuprofen into hepatic vein, no gene assigned. PMID 9515184. Closed in the default model.
- ibuprofen-R [extracellular] -> ibuprofen-R [cytosol]. passive diffusion of ibuprofen_R, no gene assigned. PMID 20726987. Closed in the default model.
- Losartan-E3174/ losartan-M6 [extracellular] -> Losartan-E3174/ losartan-M6 [cytosol]. uptake of Losartan-E3174 into hepatocytes via diffusion, no gene assigned. PMID 16029066. Closed in the default model.
- Losartan-N1-glucuronide [cytosol] -> Losartan-N1-glucuronide [extracellular]. efflux of Losartan-N1-glucuronide into hepatic vein, no gene assigned. PMID 9918907, 16029066, 9518174, 1352222. Closed in the default model.
- Losartan-M1 [cytosol] -> Losartan-M1 [extracellular]. efflux of Losartan-M1 into hepatic vein, no gene assigned. PMID 9918907, 16029066, 9518174, 1352222. Closed in the default model.
- Losartan-M2 [cytosol] -> Losartan-M2 [extracellular]. efflux of Losartan-M2 into hepatic vein, no gene assigned. PMID 9918907, 16029066, 9518174, 1352222. Closed in the default model.
- Losartan-M4 (glucuronide derivative) [cytosol] -> Losartan-M4 (glucuronide derivative) [extracellular]. efflux of Losartan-M4 (glucuronide derivative) into hepatic vein, no gene assigned. PMID 9918907, 16029066, 9518174, 1352222. Closed in the default model.
- Losartan-M5 [cytosol] -> Losartan-M5 [extracellular]. efflux of Losartan-M5 into hepatic vein, no gene assigned. PMID 9918907, 16029066, 9518174, 1352222. Closed in the default model.
- Losartan-N2-glucuronide / Losartan-M7 [extracellular] -> Losartan-N2-glucuronide / Losartan-M7 [cytosol]. uptake of Losartan-N2-glucuronide / Losartan-M7 into hepatocytes via diffusion, no gene assigned. PMID 16029066. Closed in the default model.
- ATP [cytosol] + H2O [cytosol] + N-desmethyl-rosuvastatin [cytosol] -> ADP [cytosol] + H+ [cytosol] + Pi [cytosol] + N-desmethyl-rosuvastatin [extracellular]. efflux of N-desmethyl-rosuvastatin into bile, encoded by ABCG2. Closed in the default model.
- NADP+ + nifedipine -> H+ + NADPH + Nitropyridine metabolite of nifedipine in the cytosol. oxidation of nifepine to nitropyridine metabolite in hepatocytes, no gene assigned. PMID 3203042, 12814972, 3609112. Closed in the default model.
- Nitropyridine metabolite of nifedipine [cytosol] -> Nitropyridine metabolite of nifedipine [extracellular]. exit of nitropyridine metabolite of nifedipine into portal vein, no gene assigned. PMID 3203042. Closed in the default model.
- Nitropyridine metabolite of nifedipine [cytosol] -> Nitropyridine metabolite of nifedipine [endoplasmic reticulum]. NFDNPYitr, no gene assigned. Closed in the default model.
- SAH + Nitropyridine metabolite of nifedipine -> SAM + acid metabolite of nifedipine in the endoplasmic reticulum. demethylation of nitropyridine metabolite of nifedipine in hepatocytes, no gene assigned. PMID 3203042, 12814972, 3609112. Closed in the default model.
- H+ + NADPH + O2 + acid metabolite of nifedipine -> H2O + NADP+ + hydroxy metabolite of nifedipine in the endoplasmic reticulum. oxidation of acid metabolite of nifedipine in hepatocytes (EC 1.14.13.-, 1.14.14.1), encoded by CYP3A5 or CYP3A4. PMID 3203042, 12814972, 3609112. Closed in the default model.
- hydroxy metabolite of nifedipine [endoplasmic reticulum] -> hydroxy metabolite of nifedipine [cytosol]. NFDOHitr, no gene assigned. Closed in the default model.
- H+ + hydroxy metabolite of nifedipine -> H2O + lactone form of nifedipine in the cytosol. lactonization of hydroxy metabolite of nifedipine in hepatocytes, no gene assigned. PMID 3203042, 12814972, 3609112. Closed in the default model.
- lactone form of nifedipine [cytosol] -> lactone form of nifedipine [extracellular]. exit of lactone form of nifedipine into portal vein, no gene assigned. PMID 3203042. Closed in the default model.
- hydroxy metabolite of nifedipine [cytosol] -> hydroxy metabolite of nifedipine [extracellular]. exit of hydroxy metabolite of nifedipine into portal vein, no gene assigned. PMID 3203042. Closed in the default model.
- acid metabolite of nifedipine [endoplasmic reticulum] -> acid metabolite of nifedipine [cytosol]. NFDACitr, no gene assigned. Closed in the default model.
- acid metabolite of nifedipine [cytosol] -> acid metabolite of nifedipine [extracellular]. exit of acid metabolite of nifedipine into portal vein, no gene assigned. PMID 3203042. Closed in the default model.
- ATP [cytosol] + H2O [cytosol] + pitavastatin-M3 [cytosol] -> ADP [cytosol] + H+ [cytosol] + Pi [cytosol] + pitavastatin-M3 [extracellular]. efflux of pitavastatin-M3 into bile, encoded by ABCG2. Closed in the default model.
- ATP [cytosol] + H2O [cytosol] + rosuvastatin-5S-lactone [cytosol] -> ADP [cytosol] + H+ [cytosol] + Pi [cytosol] + rosuvastatin-5S-lactone [extracellular]. efflux of rosuvastatin-5S-lactone into bile, encoded by ABCG2. Closed in the default model.
- 2 H2O + rosuvastatin-5S-lactone -> 2 H+ + rosuvastatin in the cytosol. conversion of lactone to open acid form of rosuvastatin (EC 3.1.1.81), encoded by PON3. PMID 14693307, 11256847, 22108655, 11950779, 15801541. Closed in the default model.
- ATP [cytosol] + H2O [cytosol] + rosuvastatin [cytosol] -> ADP [cytosol] + H+ [cytosol] + Pi [cytosol] + rosuvastatin [extracellular]. efflux of rosuvastatin by BCRP from the enterocytes into lumen, encoded by ABCG2. Closed in the default model.
- HCO3- [cytosol] + rosuvastatin [extracellular] -> HCO3- [extracellular] + rosuvastatin [cytosol]. uptake of rosuvastatin by enterocytes, encoded by SLCO1A2 or SLCO2B1. Closed in the default model.
- rosuvastatin [cytosol] -> rosuvastatin [extracellular]. exit of rosuvastatin into hepatic vein, no gene assigned. PMID 11256847, 14693307. Closed in the default model.
- rosuvastatin [cytosol] -> rosuvastatin [endoplasmic reticulum]. RSVitr, no gene assigned. Closed in the default model.
- H+ + NADPH + O2 + 2 SAH + rosuvastatin -> H2O2 + NADP+ + 2 SAM + N-desmethyl-rosuvastatin in the endoplasmic reticulum. demethylation of rosuvastatin in hepatocytes (EC 1.14.13.-), encoded by CYP2C9 or CYP2C19. PMID 14693307, 11256847, 22108655. Closed in the default model.
- 2 UDP-glucuronate + rosuvastatin -> 2 UDP + rosuvastatin-glucuronide in the endoplasmic reticulum. glucuronidation of rosuvastatin in hepatocytes, no gene assigned. PMID 14693307, 11256847, 22108655. Closed in the default model.
- rosuvastatin-glucuronide -> 2 glucuronate + rosuvastatin-5S-lactone in the endoplasmic reticulum. spontaneous conversion to rosuvastatin-5S-lactone in hepatocytes, no gene assigned. PMID 14693307, 11256847, 22108655, 11950779, 15801541. Closed in the default model.
- 2 H2O + rosuvastatin-glucuronide -> 2 glucuronate + 2 H+ + rosuvastatin in the endoplasmic reticulum. beta-glucuronidase of rosuvastatin-glucuronide in hepatocytes, no gene assigned. PMID 14693307, 11256847, 22108655, 11950779, 15801541. Closed in the default model.
- ATP [cytosol] + H2O [cytosol] + thiomethyl-sulphoxide-acetaminophen-glucuronide [cytosol] -> ADP [cytosol] + H+ [cytosol] + Pi [cytosol] + thiomethyl-sulphoxide-acetaminophen-glucuronide [extracellular]. efflux of thiomethyl-sulphoxide-acetaminophen-glucuronide into hepatic vein, no gene assigned. PMID 1026559, 11215692. Closed in the default model.
- 3'-S-hydroxy-pravastatin-CoA [mitochondria] <-> 3'-S-hydroxy-pravastatin-CoA [cytosol]. 3HPVSCOAitm, no gene assigned.
- 3'-S-hydroxy-pravastatin-CoA [cytosol] -> 3'-S-hydroxy-pravastatin-CoA [peroxisome]. 3HPVSCOAitx, no gene assigned. Closed in the default model.
- 2 CoA + 2 H2O + 2 NAD+ + O2 + 3'-S-hydroxy-pravastatin-CoA -> 2 acetyl-CoA + 2 H+ + 2 H2O2 + 2 NADH + 3'-S-hydroxy-pravastatin-tetranor-CoA in the peroxisome. beta oxidation of 3-S-hydroxy-pravastatin-CoA to tetranor-CoA in hepatocytes, peroxisomes (EC 1.3.3.6, 4.2.1.17, 1.1.1.35, 2.3.1.16), encoded by ACAA1 or EHHADH or HSD17B4 or ACOX1. PMID 1680649. Closed in the default model.
- 3'-S-hydroxy-pravastatin-tetranor-CoA [peroxisome] -> 3'-S-hydroxy-pravastatin-tetranor-CoA [cytosol]. 3HPVSTETCOAitx, no gene assigned. Closed in the default model.
- 3-alpha-iso-pravastatin [endoplasmic reticulum] -> 3-alpha-iso-pravastatin [cytosol]. 3ISPVSitr, no gene assigned. Closed in the default model.
- ATP [cytosol] + H2O [cytosol] + 3-alpha-iso-pravastatin [cytosol] -> ADP [cytosol] + H+ [cytosol] + Pi [cytosol] + 3-alpha-iso-pravastatin [extracellular]. efflux of 3-alpha-iso-pravastatin into bile, encoded by ABCC2 or ABCB11 or ABCG2. PMID 16714062, 17177112. Closed in the default model.
- HCO3- [cytosol] + 3-alpha-iso-pravastatin [extracellular] -> HCO3- [extracellular] + 3-alpha-iso-pravastatin [cytosol]. uptake of 3-alpha-iso-pravastatin by hepatocytes, encoded by SLCO1B1 or SLCO2B1. PMID 17177112. Closed in the default model.
- 3-alpha-iso-pravastatin [cytosol] -> 3-alpha-iso-pravastatin [extracellular]. 3-alpha-iso-pravastatin exit into portal blood, no gene assigned. PMID 11192473. Closed in the default model.
- 3-hydroxy-acetaminophen [cytosol] -> 3-hydroxy-acetaminophen [endoplasmic reticulum]. 3OHACMPitr, no gene assigned. Closed in the default model.
- 5-hydroxy-fluvastatin-glucuronide [cytosol] -> 5-hydroxy-fluvastatin-glucuronide [endoplasmic reticulum]. 5OHFVSGLUitr, no gene assigned. Closed in the default model.